Pathway: Microbial metabolism in diverse environments - Pseudolysobacter antarcticus (part 1 of 2)
KEGG pathway xbc01120
Organism: Pseudolysobacter antarcticus (Prokaryotes > Bacteria > other Gammaproteobacteria > Pseudolysobacter)
The steps and any description are KEGG's general ones. This genome's genes are matched to them by orthology.
Only part of this genome's gene assignments is listed here.
Class: Pathway map

Pentose phosphate pathway (Pentose phosphate cycle) (module M00004, complete in this genome)
(1) beta-D-Glucose 6-phosphate <=> D-Glucono-1,5-lactone 6-phosphate. beta-D-Glucose 6-phosphate + NADP+ <=> D-Glucono-1,5-lactone 6-phosphate + NADPH + H+ (R02736, EC 1.1.1.363, 1.1.1.49). Catalysed by glucose-6-phosphate 1-dehydrogenase: zwf (ELE36_04855), zwf (ELE36_06660). Alternatively: beta-D-Glucose 6-phosphate + NAD+ <=> D-Glucono-1,5-lactone 6-phosphate + NADH + H+ (R10907, EC 1.1.1.363). Catalysed by glucose-6-phosphate 1-dehydrogenase: zwf.
(2) D-Glucono-1,5-lactone 6-phosphate <=> 6-Phospho-D-gluconate. D-Glucono-1,5-lactone 6-phosphate + H2O <=> 6-Phospho-D-gluconate (R02035, EC 3.1.1.31). Catalysed by 6-phosphogluconolactonase: pgl (ELE36_04850).
(3) 6-Phospho-D-gluconate <=> D-Ribulose 5-phosphate. 6-Phospho-D-gluconate + NADP+ <=> D-Ribulose 5-phosphate + CO2 + NADPH + H+ (R01528, EC 1.1.1.44). Catalysed by 6-phosphogluconate dehydrogenase: gnd (ELE36_06675). Alternatively: 6-Phospho-D-gluconate + NAD+ <=> D-Ribulose 5-phosphate + CO2 + NADH + H+ (R10221, EC 1.1.1.343). Catalysed by 6-phosphogluconate dehydrogenase: gnd.
(4) D-Ribulose 5-phosphate <=> D-Xylulose 5-phosphate (R01529, EC 5.1.3.1). Catalysed by ribulose-phosphate 3-epimerase: ELE36_17705.
(5) From the product of step 3: D-Ribulose 5-phosphate <=> D-Ribose 5-phosphate. D-Ribose 5-phosphate <=> D-Ribulose 5-phosphate (R01056, EC 5.3.1.6). Catalysed by ribose 5-phosphate isomerase A: rpiA (ELE36_02685).
(6) D-Ribose 5-phosphate + D-Xylulose 5-phosphate <=> Sedoheptulose 7-phosphate + D-Glyceraldehyde 3-phosphate. Sedoheptulose 7-phosphate + D-Glyceraldehyde 3-phosphate <=> D-Ribose 5-phosphate + D-Xylulose 5-phosphate (R01641, EC 2.2.1.1). Catalysed by transketolase: tkt (ELE36_06670), tkt (ELE36_17325).
(7) Sedoheptulose 7-phosphate + D-Glyceraldehyde 3-phosphate <=> D-Erythrose 4-phosphate + D-Fructose 6-phosphate (R08575, EC 2.2.1.2). Catalysed by transaldolase: tal (ELE36_13430).
(8) D-Erythrose 4-phosphate + D-Xylulose 5-phosphate <=> D-Fructose 6-phosphate + D-Glyceraldehyde 3-phosphate. D-Fructose 6-phosphate + D-Glyceraldehyde 3-phosphate <=> D-Erythrose 4-phosphate + D-Xylulose 5-phosphate (R01067, EC 2.2.1.1). Catalysed by transketolase: tkt.
(9) D-Fructose 6-phosphate <=> alpha-D-Glucose 6-phosphate. alpha-D-Glucose 6-phosphate <=> D-Fructose 6-phosphate (R13199, EC 5.3.1.9). Catalysed by glucose-6-phosphate isomerase: ELE36_13435.
(10) alpha-D-Glucose 6-phosphate <=> beta-D-Glucose 6-phosphate (R02739, EC 5.3.1.9). Catalysed by glucose-6-phosphate isomerase: ELE36_13435.

Methylcitrate cycle (module M00982, complete in this genome)
(1) Oxaloacetate + Propanoyl-CoA <=> 2-Methylcitrate. 2-Methylcitrate + CoA <=> Propanoyl-CoA + Oxaloacetate + H2O (R00931, EC 2.3.3.5). Catalysed by 2-methylcitrate synthase: ELE36_14755.
(2) 2-Methylcitrate <=> 2-Methyl-trans-aconitate. Reaction R11263.
(3) 2-Methyl-trans-aconitate <=> (Z)-But-2-ene-1,2,3-tricarboxylate. Reaction R11264.
Alternative to steps 2-3: 2-Methylcitrate <=> (Z)-But-2-ene-1,2,3-tricarboxylate. 2-Methylcitrate <=> (Z)-But-2-ene-1,2,3-tricarboxylate + H2O (R04424, EC 4.2.1.79). Catalysed by 2-methylcitrate dehydratase: ELE36_05370.
(4) (Z)-But-2-ene-1,2,3-tricarboxylate <=> (2S,3R)-3-Hydroxybutane-1,2,3-tricarboxylate. (2S,3R)-3-Hydroxybutane-1,2,3-tricarboxylate <=> (Z)-But-2-ene-1,2,3-tricarboxylate + H2O (R04425, EC 4.2.1.99). Catalysed by aconitate hydratase A / 2-methylisocitrate dehydratase: acnA (ELE36_09170).
(5) (2S,3R)-3-Hydroxybutane-1,2,3-tricarboxylate <=> Succinate. (2S,3R)-3-Hydroxybutane-1,2,3-tricarboxylate <=> Pyruvate + Succinate (R00409, EC 4.1.3.30). Catalysed by isocitrate/methylisocitrate lyase: aceA (ELE36_00630); methylisocitrate lyase: prpB (ELE36_14765).
(6) Succinate <=> Fumarate. Quinone + Succinate <=> Hydroquinone + Fumarate (R02164, EC 1.3.5.1). Catalysed by succinate dehydrogenase flavoprotein subunit: ELE36_08385; succinate dehydrogenase iron-sulfur subunit: ELE36_08390; succinate dehydrogenase cytochrome b subunit: sdhC (ELE36_08375); succinate dehydrogenase membrane anchor subunit: sdhD (ELE36_08380).
(7) Fumarate <=> (S)-Malate. (S)-Malate <=> Fumarate + H2O (R01082, EC 4.2.1.2). Catalysed by fumarate hydratase, class I: ELE36_10025; fumarate hydratase, class II: ELE36_08930.
(8) (S)-Malate <=> Oxaloacetate. (S)-Malate + NAD+ <=> Oxaloacetate + NADH + H+ (R00342, EC 1.1.1.37). Catalysed by malate dehydrogenase: ELE36_14805.

Entner-Doudoroff pathway, glucose-6P => glyceraldehyde-3P + pyruvate (module M00008, complete in this genome)
(1) beta-D-Glucose 6-phosphate <=> D-Glucono-1,5-lactone 6-phosphate. Reaction R02736 (zwf), as in step 1 of module M00004.
(2) D-Glucono-1,5-lactone 6-phosphate <=> 6-Phospho-D-gluconate. Reaction R02035 (pgl), as in step 2 of module M00004.
(3) 6-Phospho-D-gluconate <=> 2-Dehydro-3-deoxy-6-phospho-D-gluconate. 6-Phospho-D-gluconate <=> 2-Dehydro-3-deoxy-6-phospho-D-gluconate + H2O (R02036, EC 4.2.1.12). Catalysed by phosphogluconate dehydratase: ELE36_04845.
(4) 2-Dehydro-3-deoxy-6-phospho-D-gluconate <=> D-Glyceraldehyde 3-phosphate + Pyruvate (R05605, EC 4.1.2.14). Catalysed by 2-dehydro-3-deoxyphosphogluconate aldolase / (4S)-4-hydroxy-2-oxoglutarate aldolase: eda (ELE36_04840).

Assimilatory sulfate reduction, sulfate => H2S (module M00176, complete in this genome)
(1) Sulfate <=> Adenylyl sulfate. ATP + Sulfate <=> Diphosphate + Adenylyl sulfate (R00529, EC 2.7.7.4). Catalysed by bifunctional enzyme CysN/CysC: cysN (ELE36_04925); sulfate adenylyltransferase subunit 2: cysD (ELE36_04930).
(2) Adenylyl sulfate <=> 3'-Phosphoadenylyl sulfate. ATP + Adenylyl sulfate <=> ADP + 3'-Phosphoadenylyl sulfate (R00509, EC 2.7.1.25). Catalysed by bifunctional enzyme CysN/CysC: cysN.
(3) 3'-Phosphoadenylyl sulfate <=> Sulfite. Thioredoxin + 3'-Phosphoadenylyl sulfate <=> Thioredoxin disulfide + Sulfite + Adenosine 3',5'-bisphosphate (R02021, EC 1.8.4.8). Catalysed by phosphoadenosine phosphosulfate reductase: ELE36_06370.
(4) Sulfite <=> Hydrogen sulfide. Hydrogen sulfide + 3 NADP+ + 3 H2O <=> Sulfite + 3 NADPH + 3 H+ (R00858, EC 1.8.1.2). Catalysed by sulfite reductase (NADPH) flavoprotein alpha-component: ELE36_04875, ELE36_06380; sulfite reductase (NADPH) hemoprotein beta-component: cysI (ELE36_06375).

Reductive citrate cycle (Arnon-Buchanan cycle) (module M00173, partly present)
(1) Acetyl-CoA <=> Pyruvate. 2 Reduced ferredoxin + Acetyl-CoA + CO2 + 2 H+ <=> 2 Oxidized ferredoxin + Pyruvate + CoA (R01196, EC 1.2.7.11). Catalysed by 2-oxoglutarate/2-oxoacid ferredoxin oxidoreductase subunit alpha: ELE36_18225; 2-oxoglutarate/2-oxoacid ferredoxin oxidoreductase subunit beta: ELE36_18230.
(2) Pyruvate <=> Phosphoenolpyruvate. ATP + Pyruvate + H2O <=> AMP + Phosphoenolpyruvate + Orthophosphate (R00199, EC 2.7.9.2). Catalysed by pyruvate, water dikinase: ELE36_07670.
(3) Phosphoenolpyruvate <=> Oxaloacetate. Orthophosphate + Oxaloacetate <=> H2O + Phosphoenolpyruvate + CO2 (R00345, EC 4.1.1.31). Catalysed by phosphoenolpyruvate carboxylase: ELE36_11235.
(4) Oxaloacetate <=> (S)-Malate. Reaction R00342 (ELE36_14805), as in step 8 of module M00982.
(5) (S)-Malate <=> Fumarate. Reaction R01082 (ELE36_10025, ELE36_08930), as in step 7 of module M00982.
(6) Fumarate <=> Succinate. Reaction R02164 (ELE36_08385, ELE36_08390, sdhC, sdhD), as in step 6 of module M00982.
(7) Succinate <=> Succinyl-CoA. ATP + Succinate + CoA <=> ADP + Orthophosphate + Succinyl-CoA (R00405, EC 6.2.1.5). Catalysed by succinyl-CoA synthetase alpha subunit: sucD (ELE36_03910); succinyl-CoA synthetase beta subunit: ELE36_03905.
(8) Succinyl-CoA <=> 2-Oxoglutarate. 2 Reduced ferredoxin + Succinyl-CoA + CO2 + 2 H+ <=> 2 Oxidized ferredoxin + 2-Oxoglutarate + CoA (R01197, EC 1.2.7.11, 1.2.7.3). Catalysed by 2-oxoglutarate/2-oxoacid ferredoxin oxidoreductase subunit alpha: ELE36_18225; 2-oxoglutarate/2-oxoacid ferredoxin oxidoreductase subunit beta: ELE36_18230.
(9) 2-Oxoglutarate <=> Isocitrate. Isocitrate + NADP+ <=> 2-Oxoglutarate + CO2 + NADPH + H+ (R00267, EC 1.1.1.42). Catalysed by isocitrate dehydrogenase: ELE36_19120.
(10) Isocitrate <=> cis-Aconitate. Isocitrate <=> cis-Aconitate + H2O (R01900, EC 4.2.1.3). Catalysed by aconitate hydratase A / 2-methylisocitrate dehydratase: acnA.
(11) cis-Aconitate <=> Citrate. Citrate <=> cis-Aconitate + H2O (R01325, EC 4.2.1.3). Catalysed by aconitate hydratase A / 2-methylisocitrate dehydratase: acnA.
(12) Citrate <=> (3S)-Citryl-CoA. Reaction R01322.
(13) (3S)-Citryl-CoA <=> Oxaloacetate + Acetyl-CoA. Reaction R00354.

Reductive pentose phosphate cycle (Calvin cycle) (module M00165, partly present)
(1) CO2 + D-Ribulose 1,5-bisphosphate <=> 3-Phospho-D-glycerate. Reaction R00024.
(2) 3-Phospho-D-glycerate <=> 3-Phospho-D-glyceroyl phosphate. ATP + 3-Phospho-D-glycerate <=> ADP + 3-Phospho-D-glyceroyl phosphate (R01512, EC 2.7.2.3). Catalysed by phosphoglycerate kinase: ELE36_17300.
(3) 3-Phospho-D-glyceroyl phosphate <=> D-Glyceraldehyde 3-phosphate. D-Glyceraldehyde 3-phosphate + Orthophosphate + NAD+ <=> 3-Phospho-D-glyceroyl phosphate + NADH + H+ (R01061, EC 1.2.1.12). Catalysed by glyceraldehyde 3-phosphate dehydrogenase (phosphorylating): gap (ELE36_17320).
(4) D-Glyceraldehyde 3-phosphate <=> Glycerone phosphate (R01015, EC 5.3.1.1). Catalysed by triosephosphate isomerase (TIM): ELE36_13835.
(5) D-Glyceraldehyde 3-phosphate + Glycerone phosphate <=> D-Fructose 1,6-bisphosphate. D-Fructose 1,6-bisphosphate <=> Glycerone phosphate + D-Glyceraldehyde 3-phosphate (R01068, EC 4.1.2.13). Catalysed by fructose-bisphosphate aldolase, class I: ELE36_17275.
(6) D-Fructose 1,6-bisphosphate <=> D-Fructose 6-phosphate. D-Fructose 1,6-bisphosphate + H2O <=> D-Fructose 6-phosphate + Orthophosphate (R00762, EC 3.1.3.11). Catalysed by fructose-1,6-bisphosphatase I: ELE36_00215.
(7) D-Fructose 6-phosphate + D-Glyceraldehyde 3-phosphate <=> D-Erythrose 4-phosphate + D-Xylulose 5-phosphate. Reaction R01067 (tkt), as in step 8 of module M00004.
(8) D-Erythrose 4-phosphate + Glycerone phosphate <=> Sedoheptulose 1,7-bisphosphate. Sedoheptulose 1,7-bisphosphate <=> Glycerone phosphate + D-Erythrose 4-phosphate (R01829, EC 4.1.2.13). Catalysed by fructose-bisphosphate aldolase, class I: ELE36_17275.
(9) From the product of step 7: D-Erythrose 4-phosphate + D-Fructose 6-phosphate <=> Sedoheptulose 7-phosphate + D-Glyceraldehyde 3-phosphate. Reaction R08575 (tal), as in step 7 of module M00004.
(10) From the product of step 8: Sedoheptulose 1,7-bisphosphate <=> Sedoheptulose 7-phosphate. Reaction R01845.
(11) Sedoheptulose 7-phosphate + D-Glyceraldehyde 3-phosphate <=> D-Ribose 5-phosphate + D-Xylulose 5-phosphate. Reaction R01641 (tkt), as in step 6 of module M00004.
(12) D-Ribose 5-phosphate <=> D-Ribulose 5-phosphate. Reaction R01056 (rpiA), as in step 5 of module M00004.
(13) From the product of step 11: D-Xylulose 5-phosphate <=> D-Ribulose 5-phosphate. Reaction R01529 (ELE36_17705), as in step 4 of module M00004.
(14) D-Ribulose 5-phosphate <=> D-Ribulose 1,5-bisphosphate. Reaction R01523.

Galacturonate degradation, bacteria, galacturonate => pyruvate + glyceraldehyde-3P (module M00631, partly present)
(1) D-Galacturonate <=> D-Tagaturonate (R01983, EC 5.3.1.12). Catalysed by glucuronate isomerase: uxaC (ELE36_02885).
(2) D-Tagaturonate <=> D-Altronate. Reaction R02555.
(3) D-Altronate <=> 2-Dehydro-3-deoxy-D-gluconate. D-Altronate <=> 2-Dehydro-3-deoxy-D-gluconate + H2O (R01540, EC 4.2.1.7). Catalysed by altronate hydrolase: ELE36_02895.
(4) 2-Dehydro-3-deoxy-D-gluconate <=> 2-Dehydro-3-deoxy-6-phospho-D-gluconate. ATP + 2-Dehydro-3-deoxy-D-gluconate <=> ADP + 2-Dehydro-3-deoxy-6-phospho-D-gluconate (R01541, EC 2.7.1.45). Catalysed by 2-dehydro-3-deoxygluconokinase: ELE36_02940.
(5) 2-Dehydro-3-deoxy-6-phospho-D-gluconate <=> Pyruvate + D-Glyceraldehyde 3-phosphate. Reaction R05605 (eda), as in step 4 of module M00008.

Dimethylsulfoniopropionate (DMSP) degradation, demethylation pathway, DMSP => methanethiol (module M00990, partly present)
(1) S,S-Dimethyl-beta-propiothetin <=> 3-(Methylthio)propanoate. Reaction R10333.
(2) 3-(Methylthio)propanoate <=> 3-(Methylthio)propanoyl-CoA. ATP + 3-(Methylthio)propanoate + CoA <=> AMP + Diphosphate + 3-(Methylthio)propanoyl-CoA (R10820, EC 6.2.1.44). Catalysed by 3-(methylthio)propionyl---CoA ligase: ELE36_18980.
(3) 3-(Methylthio)propanoyl-CoA <=> 3-(Methylthio)acryloyl-CoA. 3-(Methylthio)propanoyl-CoA + Acceptor <=> 3-(Methylthio)acryloyl-CoA + Reduced acceptor (R11130, EC 1.3.99.41). Catalysed by 3-(methylsulfanyl)propanoyl-CoA dehydrogenase: ELE36_15385.
(4) 3-(Methylthio)acryloyl-CoA <=> Methanethiol + Acetaldehyde. Reaction R10936.

Further reactions
Acetyl-CoA <=> Malonyl-CoA. ATP + Acetyl-CoA + HCO3- <=> ADP + Orthophosphate + Malonyl-CoA (R00742, EC 6.4.1.2). Catalysed by acetyl-CoA carboxylase, biotin carboxylase subunit: accC (ELE36_17895); acetyl-CoA carboxylase carboxyl transferase subunit alpha: ELE36_14610; acetyl-CoA carboxylase carboxyl transferase subunit beta: ELE36_14005; acetyl-CoA carboxylase biotin carboxyl carrier protein: ELE36_17890.
3-Hydroxypropionyl-CoA <=> Propenoyl-CoA. 3-Hydroxypropionyl-CoA <=> Propenoyl-CoA + H2O (R03045, EC 4.2.1.17). Catalysed by 3-hydroxyacyl-CoA dehydrogenase / enoyl-CoA hydratase / 3-hydroxybutyryl-CoA epimerase: ELE36_09280.
Crotonoyl-CoA <=> (S)-3-Hydroxybutanoyl-CoA. (S)-3-Hydroxybutanoyl-CoA <=> Crotonoyl-CoA + H2O (R03026, EC 4.2.1.17). Catalysed by 3-hydroxyacyl-CoA dehydrogenase / enoyl-CoA hydratase / 3-hydroxybutyryl-CoA epimerase: ELE36_09280.
(S)-3-Hydroxybutanoyl-CoA <=> Acetoacetyl-CoA. (S)-3-Hydroxybutanoyl-CoA + NAD+ <=> Acetoacetyl-CoA + NADH + H+ (R01975, EC 1.1.1.35). Catalysed by 3-hydroxyacyl-CoA dehydrogenase / enoyl-CoA hydratase / 3-hydroxybutyryl-CoA epimerase: ELE36_09280; 3-hydroxyacyl-CoA dehydrogenase: ELE36_09865, ELE36_19580.
Acetoacetyl-CoA <=> Acetyl-CoA. 2 Acetyl-CoA <=> CoA + Acetoacetyl-CoA (R00238, EC 2.3.1.16, 2.3.1.9). Catalysed by acetyl-CoA C-acetyltransferase: ELE36_01295, ELE36_08945, ELE36_19585; acetyl-CoA acyltransferase: ELE36_09860.
2-Hydroxymuconate semialdehyde <=> 2-Hydroxymuconate. 2-Hydroxymuconate semialdehyde + NAD+ + H2O <=> 2-Hydroxymuconate + NADH + H+ (R02762, EC 1.2.1.85). Catalysed by aminomuconate-semialdehyde/2-hydroxymuconate-6-semialdehyde dehydrogenase: ELE36_12500.
2-Hydroxy-2,4-pentadienoate <=> 4-Hydroxy-2-oxopentanoate. 2-Hydroxy-2,4-pentadienoate + H2O <=> 4-Hydroxy-2-oxopentanoate (R02601, EC 4.2.1.80). Catalysed by 2-keto-4-pentenoate hydratase: ELE36_02920.
2-Hydroxy-5-methyl-cis,cis-muconic semialdehyde <=> 2-Hydroxy-5-methyl-cis,cis-muconate. 2-Hydroxy-5-methyl-cis,cis-muconic semialdehyde + NAD+ + H2O <=> 2-Hydroxy-5-methyl-cis,cis-muconate + NADH + H+ (R05353, EC 1.2.1.85). Catalysed by aminomuconate-semialdehyde/2-hydroxymuconate-6-semialdehyde dehydrogenase: ELE36_12500.
Acetoacetyl-CoA <=> (R)-3-Hydroxybutanoyl-CoA. (R)-3-Hydroxybutanoyl-CoA + NADP+ <=> Acetoacetyl-CoA + NADPH + H+ (R01977, EC 1.1.1.36). Catalysed by acetoacetyl-CoA reductase: phbB (ELE36_08050), ELE36_12485.
Oxaloacetate + Acetyl-CoA <=> Citrate. Citrate + CoA <=> Acetyl-CoA + H2O + Oxaloacetate (R00351, EC 2.3.3.1, 2.3.3.5). Catalysed by citrate synthase: ELE36_17420; 2-methylcitrate synthase: ELE36_14755.
Isocitrate <=> Oxalosuccinate. Isocitrate + NADP+ <=> Oxalosuccinate + NADPH + H+ (R01899, EC 1.1.1.42). Catalysed by isocitrate dehydrogenase: ELE36_19120.
Oxalosuccinate <=> 2-Oxoglutarate. Oxalosuccinate <=> 2-Oxoglutarate + CO2 (R00268, EC 1.1.1.42). Catalysed by isocitrate dehydrogenase: ELE36_19120.
2-Oxoglutarate <=> L-Glutamate. L-Glutamate + NADP+ + H2O <=> 2-Oxoglutarate + Ammonia + NADPH + H+ (R00248, EC 1.4.1.13). Catalysed by glutamate synthase (NADPH) large chain: gltB (ELE36_00700); glutamate synthase (NADPH) small chain: ELE36_00705.
5-Aminopentanoate <=> 5-Oxopentanoate. 5-Aminopentanoate + 2-Oxoglutarate <=> 5-Oxopentanoate + L-Glutamate (R02274, EC 2.6.1.48). Catalysed by 4-aminobutyrate aminotransferase / (S)-3-amino-2-methylpropionate transaminase / 5-aminovalerate transaminase: ELE36_05640.
Glutaryl-CoA <=> Crotonoyl-CoA. Glutaryl-CoA + Electron-transferring flavoprotein <=> Crotonoyl-CoA + Reduced electron-transferring flavoprotein + CO2 (R02488, EC 1.3.8.6). Catalysed by glutaryl-CoA dehydrogenase: ELE36_13620.
Glycine <=> L-Serine. 5,10-Methylenetetrahydrofolate + Glycine + H2O <=> Tetrahydrofolate + L-Serine (R00945, EC 2.1.2.1). Catalysed by glycine hydroxymethyltransferase: ELE36_03560.
2-Phospho-D-glycerate <=> Phosphoenolpyruvate. 2-Phospho-D-glycerate <=> Phosphoenolpyruvate + H2O (R00658, EC 4.2.1.11). Catalysed by enolase 1/2/3: ELE36_11575.
5-Carboxy-2-pentenoyl-CoA <=> (3S)-3-Hydroxyadipyl-CoA. 5-Carboxy-2-pentenoyl-CoA + H2O <=> (3S)-3-Hydroxyadipyl-CoA (R06942, EC 4.2.1.17). Catalysed by 3-hydroxyacyl-CoA dehydrogenase / enoyl-CoA hydratase / 3-hydroxybutyryl-CoA epimerase: ELE36_09280.
(3S)-3-Hydroxyadipyl-CoA <=> 3-Oxoadipyl-CoA. (3S)-3-Hydroxyadipyl-CoA + NAD+ <=> 3-Oxoadipyl-CoA + NADH + H+ (R06941, EC 1.1.1.35). Catalysed by 3-hydroxyacyl-CoA dehydrogenase / enoyl-CoA hydratase / 3-hydroxybutyryl-CoA epimerase: ELE36_09280.
3-Oxoadipyl-CoA <=> Succinyl-CoA. Succinyl-CoA + Acetyl-CoA <=> CoA + 3-Oxoadipyl-CoA (R00829, EC 2.3.1.16). Catalysed by acetyl-CoA acyltransferase: ELE36_09860.
Acetate <=> Acetyl-CoA. ATP + Acetate + CoA <=> AMP + Diphosphate + Acetyl-CoA (R00235, EC 6.2.1.1). Catalysed by acetyl-CoA synthetase: acs (ELE36_00195).
10-Formyltetrahydrofolate <=> 5,10-Methenyltetrahydrofolate. 5,10-Methenyltetrahydrofolate + H2O <=> 10-Formyltetrahydrofolate + H+ (R01655, EC 3.5.4.9). Catalysed by methylenetetrahydrofolate dehydrogenase (NADP+) / methenyltetrahydrofolate cyclohydrolase: folD (ELE36_09930).
5,10-Methenyltetrahydrofolate <=> 5,10-Methylenetetrahydrofolate. 5,10-Methylenetetrahydrofolate + NADP+ <=> 5,10-Methenyltetrahydrofolate + NADPH (R01220, EC 1.5.1.5). Catalysed by methylenetetrahydrofolate dehydrogenase (NADP+) / methenyltetrahydrofolate cyclohydrolase: folD.
5,10-Methylenetetrahydrofolate <=> 5-Methyltetrahydrofolate. 5-Methyltetrahydrofolate + NAD+ <=> 5,10-Methylenetetrahydrofolate + NADH + H+ (R07168, EC 1.5.1.54). Catalysed by methylenetetrahydrofolate reductase (NADH): metF (ELE36_16925).
(2R)-3-Sulfolactate <=> 3-Sulfopyruvate. (2R)-3-Sulfolactate + NAD+ <=> 3-Sulfopyruvate + NADH + H+ (R07136, EC 1.1.1.37). Catalysed by malate dehydrogenase: ELE36_14805.
L-Aspartate <=> 4-Phospho-L-aspartate. ATP + L-Aspartate <=> ADP + 4-Phospho-L-aspartate (R00480, EC 2.7.2.4). Catalysed by bifunctional aspartokinase / homoserine dehydrogenase 1: thrA (ELE36_13325); bifunctional diaminopimelate decarboxylase / aspartate kinase: ELE36_04530.
4-Phospho-L-aspartate <=> L-Aspartate 4-semialdehyde. L-Aspartate 4-semialdehyde + Orthophosphate + NADP+ <=> 4-Phospho-L-aspartate + NADPH + H+ (R02291, EC 1.2.1.11). Catalysed by aspartate-semialdehyde dehydrogenase: ELE36_14040.
3-Oxopropanoate <=> Acetyl-CoA. 3-Oxopropanoate + CoA + NAD+ <=> Acetyl-CoA + CO2 + NADH + H+ (R00705, EC 1.2.1.18, 1.2.1.27). Catalysed by malonate-semialdehyde dehydrogenase (acetylating) / methylmalonate-semialdehyde dehydrogenase: ELE36_04670.
3-Oxopropanoate <=> Acetyl-CoA. 3-Oxopropanoate + CoA + NADP+ <=> Acetyl-CoA + CO2 + NADPH + H+ (R00706, EC 1.2.1.18). Catalysed by malonate-semialdehyde dehydrogenase (acetylating) / methylmalonate-semialdehyde dehydrogenase: ELE36_04670.
D-Fructose 6-phosphate <=> D-Fructose 1,6-bisphosphate. ATP + D-Fructose 6-phosphate <=> ADP + D-Fructose 1,6-bisphosphate (R00756, EC 2.7.1.11). Catalysed by ATP-dependent phosphofructokinase / diphosphate-dependent phosphofructokinase: ELE36_01910.
(S)-Malate <=> Pyruvate + CO2. (S)-Malate + NADP+ <=> Pyruvate + CO2 + NADPH + H+ (R00216, EC 1.1.1.40). Catalysed by malate dehydrogenase (oxaloacetate-decarboxylating)(NADP+): ELE36_01765.
2-Oxo-2,3-dihydrofuran-5-acetate <=> 3-Oxoadipate. 2-Oxo-2,3-dihydrofuran-5-acetate + H2O <=> 3-Oxoadipate (R02991, EC 3.1.1.24). Catalysed by 3-oxoadipate enol-lactonase: ELE36_00900.
Glycolate <=> Glyoxylate. Glycolate + Oxygen <=> Glyoxylate + Hydrogen peroxide (R00475, EC 1.1.3.15). Catalysed by glycolate dehydrogenase iron-sulfur subunit: ELE36_02485.
Glycolate <=> Glyoxylate. Glycolate + Acceptor <=> Glyoxylate + Reduced acceptor (R00476, EC 1.1.99.14). Catalysed by glycolate dehydrogenase iron-sulfur subunit: ELE36_02485.
Fumarate + Acetoacetate <=> 4-Fumarylacetoacetate. Acetoacetate + Fumarate <=> 4-Fumarylacetoacetate + H2O (R01364, EC 3.7.1.2). Catalysed by fumarylacetoacetate (FAA) hydrolase: ELE36_16690.
(S)-Malate <=> Glyoxylate. (S)-Malate + CoA <=> Acetyl-CoA + H2O + Glyoxylate (R00472, EC 2.3.3.9). Catalysed by malate synthase: aceB (ELE36_00625).
Pyruvate <=> Phosphoenolpyruvate. ATP + Pyruvate <=> ADP + Phosphoenolpyruvate (R00200, EC 2.7.1.40). Catalysed by pyruvate kinase: pyk (ELE36_17285).
Pyruvate <=> Acetyl-CoA. Pyruvate + CoA + NAD+ <=> Acetyl-CoA + CO2 + NADH + H+ (R00209, EC 1.2.1.104). Catalysed by pyruvate dehydrogenase E1 component: aceE (ELE36_01780); dihydrolipoyl dehydrogenase: lpdA (ELE36_08900), lpdA (ELE36_17770); pyruvate dehydrogenase E2 component (dihydrolipoyllysine-residue acetyltransferase): ELE36_17775.
Oxaloacetate <=> Phosphoenolpyruvate. GTP + Oxaloacetate <=> GDP + Phosphoenolpyruvate + CO2 (R00431, EC 4.1.1.32). Catalysed by phosphoenolpyruvate carboxykinase (GTP): ELE36_03445.
Oxaloacetate <=> Phosphoenolpyruvate. ITP + Oxaloacetate <=> IDP + Phosphoenolpyruvate + CO2 (R00726, EC 4.1.1.32). Catalysed by phosphoenolpyruvate carboxykinase (GTP): ELE36_03445.
L-Glutamate <=> L-Glutamine. 2 L-Glutamate + NADP+ <=> L-Glutamine + 2-Oxoglutarate + NADPH + H+ (R00114, EC 1.4.1.13). Catalysed by glutamate synthase (NADPH) large chain: gltB; glutamate synthase (NADPH) small chain: ELE36_00705.
L-Glutamate <=> 2-Oxoglutarate. L-Glutamate + NAD+ + H2O <=> 2-Oxoglutarate + Ammonia + NADH + H+ (R00243, EC 1.4.1.2). Catalysed by glutamate dehydrogenase: ELE36_13650.
2-Oxoglutarate <=> Succinyl-CoA. 2-Oxoglutarate + CoA + NAD+ <=> Succinyl-CoA + CO2 + NADH + H+ (R08549, EC 1.2.1.105). Catalysed by 2-oxoglutarate dehydrogenase E1 component: ELE36_08910; dihydrolipoyl dehydrogenase: lpdA; 2-oxoglutarate dehydrogenase E2 component (dihydrolipoamide succinyltransferase): odhB (ELE36_08905).
